Glutathione metabolism in Lacticaseibacillus casei
Subsystem of Lactobacillus casei strain LC5 (Tjmoutinho/Lactobacillus), a genome-scale metabolic model of Lacticaseibacillus casei. It holds 5 reactions and 7 genes.
The model file names no subsystems; reactions are grouped by the subsystem or pathway that their identifiers have in BiGG, VMH, KEGG or MetaCyc, so a group may be only a fragment of its pathway.

1. Glutathione:hydrogen-peroxide oxidoreductase, EC 1.11.1.9
   H2O2 + 2 GSH -> 2 H2O + Oxidized glutathione  (cytosol)
   Genes: 1582__SBML_DOTcSBML_DOT__peg_._866 or 1582__SBML_DOTcSBML_DOT__peg_._866

2. Thiosulfate:thiol sulfurtransferase, EC 2.8.1.3
   2 GSH + H2S2O3 <-> H+ + Sulfite + Oxidized glutathione + H2S  (cytosol)
   Genes: 1582__SBML_DOTcSBML_DOT__peg_._1314

3. glutathione gamma-glutamylaminopeptidase, EC 2.3.2.2, 3.4.19.13
   H2O + GSH <-> L-Glutamate + Cys-Gly  (cytosol)
   Genes: 1582__SBML_DOTcSBML_DOT__peg_._191

4. L-Glutamate:L-cysteine gamma-ligase (ADP-forming), EC 6.3.2.2
   ATP + L-Glutamate + L-Cysteine -> ADP + Phosphate + H+ + gamma-Glutamylcysteine  (cytosol)
   Genes: 1582__SBML_DOTcSBML_DOT__peg_._1225

5. L-cysteinylglycine dipeptidase, EC 3.4.11.1, 3.4.11.2, 3.4.11.23
   H2O + Cys-Gly <-> Glycine + L-Cysteine  (cytosol)
   Genes: 1582__SBML_DOTcSBML_DOT__peg_._1055 or (1582__SBML_DOTcSBML_DOT__peg_._1651 or 1582__SBML_DOTcSBML_DOT__peg_._322)

Genes: 1582__SBML_DOTcSBML_DOT__peg_._1225, 1582__SBML_DOTcSBML_DOT__peg_._1055, 1582__SBML_DOTcSBML_DOT__peg_._1651, 1582__SBML_DOTcSBML_DOT__peg_._322, 1582__SBML_DOTcSBML_DOT__peg_._866, 1582__SBML_DOTcSBML_DOT__peg_._191, 1582__SBML_DOTcSBML_DOT__peg_._1314